model.sbml (mishakula-group/BioEMMA_article): Streptomycin biosynthesis
Organism: an organism or community that the file does not name
7 reactions and 20 genes.
The model file names no subsystems; reactions are grouped by the subsystem or pathway that their identifiers have in BiGG, VMH, KEGG or MetaCyc, so a group may be only a fragment of its pathway.

1. Myo-Inositol-1(Or 4)-Monophosphatase (rxn28001_c), EC 3.1.3.25
   H2O + Inositol 3-phosphate → Phosphate + L-Inositol  (cytosol)
   Genes: eco:b2533

2. myo-Inositol:NAD+ 2-oxidoreductase (rxn00879_c), EC 1.1.1.18
   NAD + L-Inositol ⇌ NADH + H+ + 2-Inosose  (cytosol)
   Genes: agv:OJF2_43990 or phy:AJ81_08215

3. Dttp:Alpha-D-Glucose-1-Phosphate Thymidylyltransferase (rxn33715_c), EC 2.7.7.24
   Glucose-1-phosphate + TTP ⇌ PPi + dTDPglucose  (cytosol)
   Genes: eco:b2039 or eco:b3789 or xyl:ET495_09035

4. Dtdp-Glucose 4,6-Dehydratase (rxn33182_c), EC 4.2.1.46
   dTDPglucose → H2O + dTDP-4-oxo-6-deoxy-D-glucose  (cytosol)
   Genes: eco:b2041 or eco:b3788 or hma:rrnAC2178

5. dTDP-4-dehydro-6-deoxy-D-glucose 3,5-epimerase (rxn02000_c), EC 5.1.3.13
   dTDP-4-oxo-6-deoxy-D-glucose ⇌ dTDP-4-oxo-L-rhamnose  (cytosol)
   Genes: eco:b2038

6. Dtdp-4-Dehydrorhamnose Reductase (rxn32259_c), EC 1.1.1.133
   NADPH + H+ + dTDP-4-oxo-L-rhamnose ⇌ NADP + dTDP-rhamnose  (cytosol)
   Genes: eco:b2040

7. Hexokinase (rxn34232_c), EC 2.7.1.1, 2.7.1.2
   ATP + D-Glucose ⇌ ADP + H+ + D-glucose-6-phosphate  (cytosol)
   Genes: ptx:ABW99_20025 or aon:DEH84_11885 or hals:D7D81_05640 or eco:b2388 or mnr:ACZ75_24340 or miu:ABE85_02535 or myl:C3E77_01360 or cbo:CBO1602 or gym:GYMC10_4090